Cardiolipin Biosynthesis CL(14:0/14:0/18:1(9Z)/20:0) (SMP0082733, PW083751)

Organism: Caenorhabditis elegans
Category: Metabolic

Description
Cardiolipin (CL) is an important component of the inner mitochondrial membrane where it constitutes about 20% of the total lipid composition. It is essential for the optimal function of numerous enzymes that are involved in mitochondrial energy metabolism (Wikipedia). Cardiolipin biosynthesis occurs mainly in the mitochondria, but there also exists an alternative synthesis route for CDP-diacylglycerol that takes place in the endoplasmic reticulum. This second route may supplement this pathway. All membrane-localized enzymes are coloured dark green in the image. First, dihydroxyacetone phosphate (or glycerone phosphate) from glycolysis is used by the cytosolic enzyme glycerol-3-phosphate dehydrogenase [NAD(+)] to synthesize sn-glycerol 3-phosphate. Second, the mitochondrial outer membrane enzyme glycerol-3-phosphate acyltransferase esterifies an acyl-group to the sn-1 position of sn-glycerol 3-phosphate to form 1-acyl-sn-glycerol 3-phosphate (lysophosphatidic acid or LPA). Third, the enzyme 1-acyl-sn-glycerol-3-phosphate acyltransferase converts LPA into phosphatidic acid (PA or 1,2-diacyl-sn-glycerol 3-phosphate) by esterifying an acyl-group to the sn-2 position of the glycerol backbone. PA is then transferred to the inner mitochondrial membrane to continue cardiolipin synthesis. Fourth, magnesium-dependent phosphatidate cytidylyltransferase catalyzes the conversion of PA into CDP-diacylglycerol. Fifth, CDP-diacylglycerol--glycerol-3-phosphate 3-phosphatidyltransferase synthesizes phosphatidylglycerophosphate (PGP). Sixth, phosphatidylglycerophosphatase and protein-tyrosine phosphatase dephosphorylates PGP to form phosphatidylglycerol (PG). Last, cardiolipin synthase catalyzes the synthesis of cardiolipin by transferring a phosphatidyl group from a second CDP-diacylglycerol to PG.

Proteins
Probable glycerol-3-phosphate dehydrogenase 2 (gpdh-2, P34517); Probable cardiolipin synthase (CMP-forming) (crls-1, O01916); Uncharacterized protein (F13D11.3, Q19388); CDP-diacylglycerol--glycerol-3-phosphate 3-phosphatidyltransferase (pgs-1, Q9BL79); Phosphatidate cytidylyltransferase (cdgs-1, P53439); Putative 1-acyl-sn-glycerol-3-phosphate acyltransferase acl-1 (acl-1, Q93841); Probable glycerol-3-phosphate acyltransferase, mitochondrial (acl-6, Q22949)

Metabolites
CDP-DG(14:0/14:0); CDP-DG(18:1(9Z)/20:0); CL(14:0/14:0/18:1(9Z)/20:0); Coenzyme A; Cytidine monophosphate; Cytidine triphosphate; Dihydroxyacetone phosphate; Glycerol 3-phosphate; Hydrogen Ion; LPA(14:0/0:0); NAD; NADH; PA(14:0/14:0); PG(14:0/14:0); PGP(14:0/14:0); Phosphate; Pyrophosphate; Tetradecanoyl-CoA; Water

Steps
1. NADH + Dihydroxyacetone phosphate + Hydrogen Ion => NAD + Glycerol 3-phosphate; enzyme: Glycerol-3-phosphate dehydrogenase [NAD(+)], cytoplasmic (gpdh-2)
2. Tetradecanoyl-CoA + Glycerol 3-phosphate => Coenzyme A + LPA(14:0/0:0); enzyme: Probable glycerol-3-phosphate acyltransferase, mitochondrial (acl-6)
3. LPA(14:0/0:0) + Tetradecanoyl-CoA => Coenzyme A + PA(14:0/14:0); enzyme: Putative 1-acyl-sn-glycerol-3-phosphate acyltransferase acl-1 (acl-1)
4. Transport: PA(14:0/14:0) [Mitochondrial Outer Membrane] => PA(14:0/14:0) [Mitochondrial Inner Membrane]
5. PA(14:0/14:0) + Cytidine triphosphate => CDP-DG(14:0/14:0) + Pyrophosphate; enzyme: Phosphatidate cytidylyltransferase (cdgs-1); EC 2.7.7.41
6. CDP-DG(14:0/14:0) + Glycerol 3-phosphate => Cytidine monophosphate + PGP(14:0/14:0); enzyme: CDP-diacylglycerol--glycerol-3-phosphate 3-phosphatidyltransferase (pgs-1); EC 2.7.8.5
7. Water + PGP(14:0/14:0) => PG(14:0/14:0) + Phosphate; enzyme: Uncharacterized protein (F13D11.3)
8. CDP-DG(18:1(9Z)/20:0) + PG(14:0/14:0) => Cytidine monophosphate + CL(14:0/14:0/18:1(9Z)/20:0); enzyme: Probable cardiolipin synthase (CMP-forming) (crls-1)

Linked pathways
Glycolysis via Dihydroxyacetone phosphate